One subsystem of AGORA2 Actinobacillus pleuropneumoniae serovar 13 str N273, a genome-scale metabolic model of Actinobacillus pleuropneumoniae serovar 13 str N273, version 2.01: 3 reactions and 4 genes.

1. 6, 7-Dihydropteridine Reductase, EC 1.5.1.34
   6,7-dihydrobiopterin + H+ + NADH -> NAD+ + 5,6,7,8-tetrahydrobiopterin  (cytosol)
   Genes: APPSER13_RS03255 or APPSER13_RS06280 or APPSER13_RS06495

2. GTP Cyclohydrolase I, EC 3.5.4.16
   GTP + H2O -> 7,8-dihydroneopterin 3-triphosphate(4-) + Formate + H+  (cytosol)
   Genes: 754262.3.986_1.peg

3. NADPH:6, 7-Dihydropteridine Oxidoreductase Ec:1.5.1.34
   6,7-dihydrobiopterin + H+ + NADPH -> NADP+ + 5,6,7,8-tetrahydrobiopterin  (cytosol)
   Genes: APPSER13_RS06495 or APPSER13_RS06280 or APPSER13_RS03255

Genes: APPSER13_RS03255, APPSER13_RS06280, APPSER13_RS06495, 754262.3.986_1.peg

Subsystem: Tetrahydrobiopterin metabolism